One subsystem of TRUNC_070 (petemeng/metagenomics-best-practices), a genome-scale metabolic model of an organism or community that the file does not name: 3 reactions and 2 genes.

1. UDPglucose 4-epimerase, EC 5.1.3.2
   UDP-glucose <=> UDP-galactose  (cytosol)
   Genes: TRUNC_070__k141_21507_31 or TRUNC_070__k141_21924_50
   MetaNetX MNXR105057

2. UDP-N-acetyl-D-glucosamine 4-epimerase, EC 5.1.3.7
   UDP-N-acetylglucosamine <=> UDP-N-acetyl-D-galactosamine  (cytosol)
   Genes: TRUNC_070__k141_21507_31
   KEGG R00418; MetaNetX MNXR105027

3. dTDPglucose 4-epimerase, EC 5.1.3.2
   dTDPglucose <=> dTDP-galactose  (cytosol)
   Genes: TRUNC_070__k141_21507_31 or TRUNC_070__k141_21924_50
   KEGG R02984; MetaNetX MNXR107867

Subsystem: mycolyl-arabinogalactan-peptidoglycan complex biosynthesis